Exchange and demand reactions in an organism or community that the file does not name
Subsystem of draft (petemeng/metagenomics-best-practices), a genome-scale metabolic model of an organism or community that the file does not name. It holds 8 reactions.

Boundary reactions, extracellular space, both ways: Arbutin 6-phosphate; L-Fucose; D-Galactarate; Myo-Inositol; Oxalate; Propanoyl phosphate.
Boundary reactions, cytosol, leaves the system: 5-Methylthio-5-deoxy-D-ribulose 1-phosphate; Siroheme.